Nitrite metabolism in an organism or community that the file does not name
Subsystem of iMLTC806cdf (csbl/Jenior_CdifficileGENRE_2021), a genome-scale metabolic model of an organism or community that the file does not name. It holds 6 reactions.

reaction | equation | compartment | EC | gene rule | PMID
ferredoxin-nitrite reductase | 2 H2O + ammonia + 6 oxidized ferredoxin ⇌ 6 H+ + nitrite + 6 reduced ferredoxin | cytosol | 1.7.7.1 | - | -
ferredoxin-nitrate reductase | H2O + nitrite + 2 oxidized ferredoxin ⇌ 2 reduced ferredoxin + nitrate | cytosol | 1.7.7.2 | - | -
nitrate reductase | NAD+ + 3 H+ + nitrate → H2O + NADH + nitrite | cytosol | 1.7.99.4 | - | -
nitrite reductase [NADPH] | 3 H+ + 3 NADPH + nitrite → 2 H2O + ammonia + 3 NADP+ | cytosol | 1.7.1.4 | - | -
nitrite reductase [NADH] | 3 NADH + 3 H+ + nitrite → 2 H2O + 3 NAD+ + ammonia | cytosol | 1.7.1.4 | - | -
ammonia:NAD+ oxidoreductase | H2O + NAD+ + ammonia ⇌ NADH + H+ + Hydroxylamine | cytosol | 1.7.99.1 | - | -